One subsystem of KBase model GCF_000091125.1, a genome-scale metabolic model of Sphingobium indicum UT26S: 7 reactions and 6 genes.
The model file names no subsystems; reactions are grouped by the subsystem or pathway that their identifiers have in BiGG, VMH, KEGG or MetaCyc, so a group may be only a fragment of its pathway.

reaction | equation | compartment | EC | gene rule | PMID
D-xylose:NAD+ 1-oxidoreductase | NAD + Xylose <=> NADH + H+ + D-Xylonolactone | cytosol | 1.1.1.121, 1.1.1.175 | SJA_RS06050 | -
D-Xylonolactone lactonohydrolase | H2O + D-Xylonolactone => H+ + D-Xylonate | cytosol | 3.1.1.68 | SJA_RS06045 | -
UTP:alpha-D-glucose-1-phosphate uridylyltransferase | UTP + Glucose-1-phosphate <=> PPi + UDP-glucose | cytosol | 2.7.7.9 | SJA_RS01200 | -
D-Galacturonate aldose-ketose-isomerase | D-Galacturonate <=> D-Tagaturonate | cytosol | 5.3.1.12 | uxaC | -
2,5-dioxopentanoate:NADP+ 5-oxidoreductase | H2O + NADP + 2,5-Dioxopentanoate => NADPH + 2-Oxoglutarate + 2 H+ | cytosol | 1.2.1.26, 1.2.1.3 | SJA_RS02825 | -
D-Mannonate:NAD+ 5-oxidoreductase | NAD + D-Mannonate <=> NADH + H+ + D-Fructuronate | cytosol | 1.1.1.57 | SJA_RS18365 | -
D-glucuronate aldose-ketose-isomerase | Glucuronate <=> D-Fructuronate | cytosol | 5.3.1.12 | uxaC | -

Subsystem: Pentose and glucuronate interconversions